Gut microbiome atlas model msp_0986: Transport
Organism: Coprococcus catus (metagenomic species pangenome msp_0986)
155 reactions.
The model file names no subsystems; reactions are grouped by the subsystem or pathway that their identifiers have in BiGG, VMH, KEGG or MetaCyc, so a group may be only a fragment of its pathway.

- Cl- [boundary] <-> Cl- [cytosol]. t_Cl, no gene assigned.
- Sulfate [boundary] <-> Sulfate [cytosol]. t_Sulfate, no gene assigned.
- Cu2+ [boundary] <-> Cu2+ [cytosol]. t_Cu2+, no gene assigned.
- Mg [boundary] <-> Mg [cytosol]. t_Mg, no gene assigned.
- Ca2+ [boundary] <-> Ca2+ [cytosol]. t_Ca2+, no gene assigned.
- NH3 [boundary] <-> NH3 [cytosol]. t_NH3, no gene assigned.
- H2O [boundary] <-> H2O [cytosol]. t_H2O, no gene assigned.
- Biomass [boundary] <-> Biomass [cytosol]. t_Biomass, no gene assigned.
- Butyrate [boundary] <-> Butyrate [cytosol]. t_Butyrate, no gene assigned.
- D-Lactate [boundary] <-> D-Lactate [cytosol]. t_D-Lactate, no gene assigned.
- Ethanol [boundary] <-> Ethanol [cytosol]. t_Ethanol, no gene assigned.
- Formate [boundary] <-> Formate [cytosol]. t_Formate, no gene assigned.
- H2 [boundary] <-> H2 [cytosol]. t_H2, no gene assigned.
- L-Lactate [boundary] <-> L-Lactate [cytosol]. t_L-Lactate, no gene assigned.
- Phosphate [boundary] <-> Phosphate [cytosol]. t_Phosphate, no gene assigned.
- Propionate [boundary] <-> Propionate [cytosol]. t_Propionate, no gene assigned.
- O2 [boundary] <-> O2 [cytosol]. t_O2, no gene assigned.
- D-Glucose [boundary] <-> D-Glucose [cytosol]. t_D-Glucose, no gene assigned.
- CO2 [boundary] <-> CO2 [cytosol]. t_CO2, no gene assigned.
- Acetate [boundary] <-> Acetate [cytosol]. t_Acetate, no gene assigned.
- Succinate [boundary] <-> Succinate [cytosol]. t_Succinate, no gene assigned.
- H2S [boundary] <-> H2S [cytosol]. t_H2S, no gene assigned.
- Fe2+ [boundary] <-> Fe2+ [cytosol]. t_Fe2, no gene assigned.
- fe3 [boundary] <-> fe3 [cytosol]. t_fe3, no gene assigned.
- Acetaldehyde [boundary] <-> Acetaldehyde [cytosol]. t_Acetaldehyde, no gene assigned.
- Adenosine [boundary] <-> Adenosine [cytosol]. t_Adenosine, no gene assigned.
- AMP [boundary] <-> AMP [cytosol]. t_AMP, no gene assigned.
- Amylotriose [boundary] <-> Amylotriose [cytosol]. t_Amylotriose, no gene assigned.
- BIOT [boundary] <-> BIOT [cytosol]. t_BIOT, no gene assigned.
- Choline [boundary] <-> Choline [cytosol]. t_Choline, no gene assigned.
- Cytidine [boundary] <-> Cytidine [cytosol]. t_Cytidine, no gene assigned.
- Cytosine [boundary] <-> Cytosine [cytosol]. t_Cytosine, no gene assigned.
- D-Alanine [boundary] <-> D-Alanine [cytosol]. t_DAlanine, no gene assigned.
- Deoxyadenosine [boundary] <-> Deoxyadenosine [cytosol]. t_Deoxyadenosine, no gene assigned.
- Deoxyguanosine [boundary] <-> Deoxyguanosine [cytosol]. t_Deoxyguanosine, no gene assigned.
- Deoxyinosine [boundary] <-> Deoxyinosine [cytosol]. t_Deoxyinosine, no gene assigned.
- Deoxyuridine [boundary] <-> Deoxyuridine [cytosol]. t_Deoxyuridine, no gene assigned.
- D-Ribose [boundary] <-> D-Ribose [cytosol]. t_DRibose, no gene assigned.
- D-Serine [boundary] <-> D-Serine [cytosol]. t_DSerine, no gene assigned.
- Glycerol [boundary] <-> Glycerol [cytosol]. t_Glycerol, no gene assigned.
- GSH [boundary] <-> GSH [cytosol]. t_GSH, no gene assigned.
- Guanine [boundary] <-> Guanine [cytosol]. t_Guanine, no gene assigned.
- H2S2O3 [boundary] <-> H2S2O3 [cytosol]. t_H2S2O3, no gene assigned.
- Heme [boundary] <-> Heme [cytosol]. t_Heme, no gene assigned.
- Homocysteine [boundary] <-> Homocysteine [cytosol]. t_Homocysteine, no gene assigned.
- HYXN [boundary] <-> HYXN [cytosol]. t_HYXN, no gene assigned.
- Inosine [boundary] <-> Inosine [cytosol]. t_Inosine, no gene assigned.
- LACT [boundary] <-> LACT [cytosol]. t_LACT, no gene assigned.
- L-Alanine [boundary] <-> L-Alanine [cytosol]. t_LAlanine, no gene assigned.
- L-Arabinose [boundary] <-> L-Arabinose [cytosol]. t_LArabinose, no gene assigned.
- L-Arginine [boundary] <-> L-Arginine [cytosol]. t_LArginine, no gene assigned.
- L-Asparagine [boundary] <-> L-Asparagine [cytosol]. t_LAsparagine, no gene assigned.
- L-Aspartate [boundary] <-> L-Aspartate [cytosol]. t_LAspartate, no gene assigned.
- L-Cysteine [boundary] <-> L-Cysteine [cytosol]. t_LCysteine, no gene assigned.
- L-Glutamate [boundary] <-> L-Glutamate [cytosol]. t_LGlutamate, no gene assigned.
- L-Glutamine [boundary] <-> L-Glutamine [cytosol]. t_LGlutamine, no gene assigned.
- L-Histidine [boundary] <-> L-Histidine [cytosol]. t_LHistidine, no gene assigned.
- L-Inositol [boundary] <-> L-Inositol [cytosol]. t_LInositol, no gene assigned.
- L-Isoleucine [boundary] <-> L-Isoleucine [cytosol]. t_LIsoleucine, no gene assigned.
- L-Leucine [boundary] <-> L-Leucine [cytosol]. t_LLeucine, no gene assigned.
- L-Lysine [boundary] <-> L-Lysine [cytosol]. t_LLysine, no gene assigned.
- L-Methionine [boundary] <-> L-Methionine [cytosol]. t_LMethionine, no gene assigned.
- L-Phenylalanine [boundary] <-> L-Phenylalanine [cytosol]. t_LPhenylalanine, no gene assigned.
- L-Threonine [boundary] <-> L-Threonine [cytosol]. t_LThreonine, no gene assigned.
- L-Tryptophan [boundary] <-> L-Tryptophan [cytosol]. t_LTryptophan, no gene assigned.
- L-Tyrosine [boundary] <-> L-Tyrosine [cytosol]. t_LTyrosine, no gene assigned.
- L-Valine [boundary] <-> L-Valine [cytosol]. t_LValine, no gene assigned.
- Maltose [boundary] <-> Maltose [cytosol]. t_Maltose, no gene assigned.
- Niacin [boundary] <-> Niacin [cytosol]. t_Niacin, no gene assigned.
- Ornithine [boundary] <-> Ornithine [cytosol]. t_Ornithine, no gene assigned.
- PPi [boundary] <-> PPi [cytosol]. t_PPi, no gene assigned.
- Pyridoxol [boundary] <-> Pyridoxol [cytosol]. t_Pyridoxol, no gene assigned.
- XAN [boundary] <-> XAN [cytosol]. t_XAN, no gene assigned.
- 5'-Deoxyadenosine [boundary] <-> 5'-Deoxyadenosine [cytosol]. t_5Deoxyadenosine, no gene assigned.
- Acetoacetate [boundary] <-> Acetoacetate [cytosol]. t_Acetoacetate, no gene assigned.
- Calomide [boundary] <-> Calomide [cytosol]. t_Calomide, no gene assigned.
- Cbl [boundary] <-> Cbl [cytosol]. t_Cbl, no gene assigned.
- Citrate [boundary] <-> Citrate [cytosol]. t_Citrate, no gene assigned.
- Cys-Gly [boundary] <-> Cys-Gly [cytosol]. t_CysGly, no gene assigned.
- Glycine [boundary] <-> Glycine [cytosol]. t_Glycine, no gene assigned.
- Glycolaldehyde [boundary] <-> Glycolaldehyde [cytosol]. t_Glycolaldehyde, no gene assigned.
- L-Proline [boundary] <-> L-Proline [cytosol]. t_LProline, no gene assigned.
- Maltohexaose [boundary] <-> Maltohexaose [cytosol]. t_Maltohexaose, no gene assigned.
- Methanol [boundary] <-> Methanol [cytosol]. t_Methanol, no gene assigned.
- N-Acetyl-D-glucosamine [boundary] <-> N-Acetyl-D-glucosamine [cytosol]. t_NAcetylDglucosamine, no gene assigned.
- PM [boundary] <-> PM [cytosol]. t_PM, no gene assigned.
- Putrescine [boundary] <-> Putrescine [cytosol]. t_Putrescine, no gene assigned.
- Pyridoxal [boundary] <-> Pyridoxal [cytosol]. t_Pyridoxal, no gene assigned.
- Riboflavin [boundary] <-> Riboflavin [cytosol]. t_Riboflavin, no gene assigned.
- Salicin [boundary] <-> Salicin [cytosol]. t_Salicin, no gene assigned.
- Sorbitol [boundary] <-> Sorbitol [cytosol]. t_Sorbitol, no gene assigned.
- Spermidine [boundary] <-> Spermidine [cytosol]. t_Spermidine, no gene assigned.
- Sucrose [boundary] <-> Sucrose [cytosol]. t_Sucrose, no gene assigned.
- Taurine [boundary] <-> Taurine [cytosol]. t_Taurine, no gene assigned.
- Thiamin [boundary] <-> Thiamin [cytosol]. t_Thiamin, no gene assigned.
- Thyminose [boundary] <-> Thyminose [cytosol]. t_Thyminose, no gene assigned.
- TRHL [boundary] <-> TRHL [cytosol]. t_TRHL, no gene assigned.
- Uracil [boundary] <-> Uracil [cytosol]. t_Uracil, no gene assigned.
- Uridine [boundary] <-> Uridine [cytosol]. t_Uridine, no gene assigned.
- Ursin [boundary] <-> Ursin [cytosol]. t_Ursin, no gene assigned.
- Mn2+ [boundary] <-> Mn2+ [cytosol]. t_Mn2+, no gene assigned.
- Formaldehyde [boundary] <-> Formaldehyde [cytosol]. t_Formaldehyde, no gene assigned.
- Fumarate [boundary] <-> Fumarate [cytosol]. t_Fumarate, no gene assigned.
- Oxidized glutathione [boundary] <-> Oxidized glutathione [cytosol]. t_Oxidized glutathione, no gene assigned.
- Adenine [boundary] <-> Adenine [cytosol]. t_Adenine, no gene assigned.
- Nicotinamide [boundary] <-> Nicotinamide [cytosol]. t_Nicotinamide, no gene assigned.
- Co2+ [boundary] <-> Co2+ [cytosol]. t_Co2+, no gene assigned.
- D-Glutamate [boundary] <-> D-Glutamate [cytosol]. t_D-Glutamate, no gene assigned.
- Chorismate [boundary] <-> Chorismate [cytosol]. t_Chorismate, no gene assigned.
- Folate [boundary] <-> Folate [cytosol]. t_Folate, no gene assigned.
- Siroheme [boundary] <-> Siroheme [cytosol]. t_Siroheme, no gene assigned.
- Menaquinone 7 [boundary] <-> Menaquinone 7 [cytosol]. t_Menaquinone 7, no gene assigned.
- NADH [cytosol] + 5 H+ [cytosol] + Menaquinone 7 [cytosol] -> NAD [cytosol] + mql7 [cytosol] + 4 H+ [extracellularC]. NADH dehydrogenase (menaquinone-7 & 4 protons) (EC 1.6.5.3), no gene assigned.
- NADH [cytosol] + 3 H+ [cytosol] + Menaquinone 7 [cytosol] -> NAD [cytosol] + mql7 [cytosol] + 2 H+ [extracellularC]. NADH dehydrogenase (Menaquinone 7 & 2 protons), no gene assigned.
- 2-Demethylmenaquinone 8 [boundary] <-> 2-Demethylmenaquinone 8 [cytosol]. t_2-Demethylmenaquinone 8, no gene assigned.
- NADH [cytosol] + 2-Demethylmenaquinone 8 [cytosol] + H+ [extracellularC] -> NAD [cytosol] + 2-Demethylmenaquinol 8 [cytosol]. NADH dehydrogenase (demethylmenaquinone-8 & 3 protons) (periplasm) (EC 1.6.5.3), no gene assigned.
- NADH [cytosol] + 3.8 H+ [cytosol] + 2-Demethylmenaquinone 8 [cytosol] -> NAD [cytosol] + 2-Demethylmenaquinol 8 [cytosol] + 2.8 H+ [extracellularC]. NADH dehydrogenase (demethylmenaquinone-8 & 2.8 protons) (EC 1.6.5.3), no gene assigned.
- Menaquinone 8 [boundary] <-> Menaquinone 8 [cytosol]. t_Menaquinone 8, no gene assigned.
- NADH [cytosol] + 4 H+ [cytosol] + Menaquinone 8 [cytosol] -> NAD [cytosol] + Menaquinol 8 [cytosol] + 3 H+ [extracellularC]. NADH dehydrogenase (menaquinone-8 & 3 protons) (periplasm) (EC 1.6.5.3), no gene assigned.
- NADH [cytosol] + 3 H+ [cytosol] + Menaquinone 8 [cytosol] -> NAD [cytosol] + Menaquinol 8 [cytosol] + 2 H+ [extracellularC]. NADH dehydrogenase (menaquinone-8 & 2 protons) (EC 1.6.5.3), no gene assigned.
- Ubiquinone-8 [boundary] <-> Ubiquinone-8 [cytosol]. t_Ubiquinone-8, no gene assigned.
- 2-Oxobutyrate [boundary] <-> 2-Oxobutyrate [cytosol]. t_2-Oxobutyrate, no gene assigned.
- 3MOP [boundary] <-> 3MOP [cytosol]. t_3MOP, no gene assigned.
- ABEE [boundary] <-> ABEE [cytosol]. t_ABEE, no gene assigned.
- Neu5Ac [boundary] <-> Neu5Ac [cytosol]. t_Neu5Ac, no gene assigned.
- Glycerol-3-phosphate [boundary] <-> Glycerol-3-phosphate [cytosol]. t_Glycerol-3-phosphate, no gene assigned.
- H+ [boundary] <-> H+ [cytosol]. t_H+, no gene assigned.
- indol [boundary] <-> indol [cytosol]. t_indol, no gene assigned.
- Nicotinamide ribonucleotide [boundary] <-> Nicotinamide ribonucleotide [cytosol]. t_Nicotinamide ribonucleotide, no gene assigned.
- PAN [boundary] <-> PAN [cytosol]. t_PAN, no gene assigned.
- Pyridoxal phosphate [boundary] <-> Pyridoxal phosphate [cytosol]. t_Pyridoxal phosphate, no gene assigned.
- Zn2+ [boundary] <-> Zn2+ [cytosol]. t_Zn2+, no gene assigned.
- 1,2-Diacyl-sn-glycerol dioctadecanoyl [boundary] <-> 1,2-Diacyl-sn-glycerol dioctadecanoyl [cytosol]. t_1,2-Diacyl-sn-glycerol dioctadecanoyl, no gene assigned.
- meso-2,6-Diaminopimelate [boundary] <-> meso-2,6-Diaminopimelate [cytosol]. t_meso-2,6-Diaminopimelate, no gene assigned.
- L-Serine [boundary] <-> L-Serine [cytosol]. t_L-Serine, no gene assigned.
- D-Fructose [boundary] <-> D-Fructose [cytosol]. t_D-Fructose, no gene assigned.
- D-Mannose [boundary] <-> D-Mannose [cytosol]. t_D-Mannose, no gene assigned.
- Oxalate [boundary] <-> Oxalate [cytosol]. t_Oxalate, no gene assigned.
- D-Mannitol [boundary] <-> D-Mannitol [cytosol]. t_D-Mannitol, no gene assigned.
- beta D-Galactose [boundary] <-> beta D-Galactose [cytosol]. t_beta D-Galactose, no gene assigned.
- L-Fucose [boundary] <-> L-Fucose [cytosol]. t_L-Fucose, no gene assigned.
- Starch [boundary] <-> Starch [cytosol]. t_Starch, no gene assigned.
- octanoate [boundary] <-> octanoate [cytosol]. t_octanoate, no gene assigned.
- Melibiose [boundary] <-> Melibiose [cytosol]. t_Melibiose, no gene assigned.
- Amylose [boundary] <-> Amylose [cytosol]. t_Amylose, no gene assigned.
- Melitose [boundary] <-> Melitose [cytosol]. t_Raffinose_Melitose, no gene assigned.
- Isovaleric acid [boundary] <-> Isovaleric acid [cytosol]. t_Isovaleric_acid, no gene assigned.
- H2O2 [boundary] <-> H2O2 [cytosol]. t_H2O2, no gene assigned.
- NADH [cytosol] + 4 H+ [cytosol] + Ubiquinone-8 [cytosol] -> NAD [cytosol] + Ubiquinol-8 [cytosol] + 3 H+ [extracellularC]. NADH dehydrogenase (ubiquinone-8 & 3 protons) (periplasm) (EC 1.6.5.3), no gene assigned.
- QH2 [cytosol] -> Q [cytosol] + 2 H+ [extracellularC]. NADH:ubiquinone oxidoreductase (EC 1.6.5.3, 1.6.99.3), no gene assigned.
- NADH [cytosol] + 5 H+ [cytosol] + Ubiquinone-8 [cytosol] -> NAD [cytosol] + Ubiquinol-8 [cytosol] + 4 H+ [extracellularC]. NADH dehydrogenase (ubiquinone-8 & 4 protons) (EC 1.6.5.3), no gene assigned.
- NADH [cytosol] + 5 H+ [cytosol] + methylmenaquinone 7 [cytosol] -> NAD [cytosol] + methymenaquinol 7 [cytosol] + 4 H+ [extracellularC]. NADH dehydrogenase (methylmenaquinone-7 & 4 protons) (EC 1.6.5.3), no gene assigned.
- NADH [cytosol] + 4.5 H+ [cytosol] + Ubiquinone-8 [cytosol] -> NAD [cytosol] + Ubiquinol-8 [cytosol] + 3.5 H+ [extracellularC]. NADH dehydrogenase (ubiquinone-8 & 3.5 protons) (EC 1.6.5.3), no gene assigned.
- Sulfite [boundary] <-> Sulfite [cytosol]. t_Sulfite, no gene assigned.
- N2 [boundary] <-> N2 [cytosol]. t_Nitrogen, no gene assigned.